# Degradation of aromatic compounds - Microbacterium neungamense
KEGG pathway mnf01220
Organism: Microbacterium neungamense (Prokaryotes > Bacteria > Actinomycetota > Microbacterium)
Derived from the reference map by orthology, which does not show that the pathway is active here.
Class: Pathway map

Microorganisms are known to be capable of degrading diverse chemical substances including man-made chemicals in the environment that are mostly aromatic compounds. This diagram illustrates combination patterns of reaction modules for biodegradation of aromatic compounds, consisting of three main types of ring dihydroxylation modules, followed by meta- or ortho-cleavage modules, together with an optional preprocessing module for converting methyl group to carboxyl group on the aromatic ring.

Homoprotocatechuate degradation, homoprotocatechuate => 2-oxohept-3-enedioate (module M00533, partly present)
(1) 3,4-Dihydroxyphenylacetate => 2-Hydroxy-5-carboxymethylmuconate semialdehyde. Reaction R03303. No gene is listed for this step.
(2) 2-Hydroxy-5-carboxymethylmuconate semialdehyde => 5-Carboxymethyl-2-hydroxymuconate. 2-Hydroxy-5-carboxymethylmuconate semialdehyde + NAD+ + H2O <=> 5-Carboxymethyl-2-hydroxymuconate + NADH + H+ (R04418, EC 1.2.1.60). Catalysed by 5-carboxymethyl-2-hydroxymuconic-semialdehyde dehydrogenase: hpaE (JSY13_02675).
(3) 5-Carboxymethyl-2-hydroxymuconate => 5-Carboxy-2-oxohept-3-enedioate. Reaction R04379. No gene is listed for this step.
(4) 5-Carboxy-2-oxohept-3-enedioate => 2-Hydroxyhepta-2,4-dienedioate. 5-Carboxy-2-oxohept-3-enedioate <=> 2-Hydroxyhepta-2,4-dienedioate + CO2 (R04380, EC 4.1.1.68). Catalysed by 5-oxopent-3-ene-1,2,5-tricarboxylate decarboxylase / 2-hydroxyhepta-2,4-diene-1,7-dioate isomerase: JSY13_02685.
(5) 2-Hydroxyhepta-2,4-dienedioate => 2-Oxohept-3-enedioate. 2-Oxohept-3-enedioate <=> 2-Hydroxyhepta-2,4-dienedioate (R04134, EC 5.3.3.-). Catalysed by 5-oxopent-3-ene-1,2,5-tricarboxylate decarboxylase / 2-hydroxyhepta-2,4-diene-1,7-dioate isomerase: JSY13_02685.

Further reactions
* trans-Cinnamate => cis-3-(3-Carboxyethenyl)-3,5-cyclohexadiene-1,2-diol. trans-Cinnamate + Oxygen + NADH + H+ <=> cis-3-(3-Carboxyethenyl)-3,5-cyclohexadiene-1,2-diol + NAD+ (R06783, EC 1.14.12.19). Catalysed by 3-phenylpropionate/trans-cinnamate dioxygenase ferredoxin reductase component: JSY13_01625; 3-phenylpropionate/trans-cinnamate dioxygenase ferredoxin component: JSY13_07060.
* Phenylpropanoate => cis-3-(Carboxy-ethyl)-3,5-cyclo-hexadiene-1,2-diol. Phenylpropanoate + Oxygen + NADH + H+ <=> cis-3-(Carboxy-ethyl)-3,5-cyclo-hexadiene-1,2-diol + NAD+ (R06782, EC 1.14.12.19). Catalysed by 3-phenylpropionate/trans-cinnamate dioxygenase ferredoxin reductase component: JSY13_01625; 3-phenylpropionate/trans-cinnamate dioxygenase ferredoxin component: JSY13_07060.
